4-nitrophenol degradation I in Limosilactobacillus reuteri
Subsystem of I49 (AGStecher/OMM12-Resource), a genome-scale metabolic model of Limosilactobacillus reuteri. It holds 4 reactions and 1 gene.

1. 4-Hydroxymuconic-semialdehyde:NAD+ oxidoreductase, EC 1.2.1.61
   H2O + NAD + 4-Hydroxymuconic semialdehyde => 2 H+ + NADH + Maleylacetate  (cytosol)
   Genes: QQR15551_1

2. 3-oxoadipate:NAD+ oxidoreductase, EC 1.3.1.32
   H+ + NADH + Maleylacetate => NAD + 3-Oxoadipate  (cytosol)
   Genes: QQR15551_1

3. 3-oxoadipate:NADP+ oxidoreductase, EC 1.3.1.32
   H+ + NADPH + Maleylacetate => NADP + 3-Oxoadipate  (cytosol)
   Genes: QQR15551_1

4. maleylacetate reductase, EC 1.3.1.32
   H+ + NADH + 5-Methylmaleylacetate => NAD + 2-Methyl-3-oxoadipate  (cytosol)
   Genes: QQR15551_1